A KEGG organism pathway
Organism: Helicobacter cinaedi PAGU611 (Prokaryotes > Bacteria > Campylobacterota > Helicobacter)
Genes are placed on KEGG's reference pathway by orthology. The organism may not use every step.

Reaction sequence 1
1. Pyruvate => (S)-2-Acetolactate. (S)-2-Acetolactate + CO2 <=> 2 Pyruvate (R00226, EC 2.2.1.6). Catalysed by acetolactate synthase I/II/III large subunit: ilvI (HCN_1727); acetolactate synthase I/III small subunit: ilvH (HCN_1726).
2. (S)-2-Acetolactate <=> 3-Hydroxy-3-methyl-2-oxobutanoic acid (R05071, EC 1.1.1.86). Catalysed by ketol-acid reductoisomerase: HCN_2036.
3. 3-Hydroxy-3-methyl-2-oxobutanoic acid => (R)-2,3-Dihydroxy-3-methylbutanoate. (R)-2,3-Dihydroxy-3-methylbutanoate + NADP+ <=> 3-Hydroxy-3-methyl-2-oxobutanoic acid + NADPH + H+ (R04440, EC 1.1.1.86). Catalysed by ketol-acid reductoisomerase: HCN_2036.
Alternative to steps 2-3: (S)-2-Acetolactate => (R)-2,3-Dihydroxy-3-methylbutanoate. (R)-2,3-Dihydroxy-3-methylbutanoate + NADP+ <=> (S)-2-Acetolactate + NADPH + H+ (R04439, EC 1.1.1.86). Catalysed by ketol-acid reductoisomerase: HCN_2036.
4. (R)-2,3-Dihydroxy-3-methylbutanoate => 3-Methyl-2-oxobutanoic acid. (R)-2,3-Dihydroxy-3-methylbutanoate <=> 3-Methyl-2-oxobutanoic acid + H2O (R04441, EC 4.2.1.9). Catalysed by dihydroxy-acid dehydratase: HCN_0371.
5. 3-Methyl-2-oxobutanoic acid <=> L-Valine. L-Valine + 2-Oxoglutarate <=> 3-Methyl-2-oxobutanoic acid + L-Glutamate (R01214, EC 2.6.1.42). Catalysed by branched-chain amino acid aminotransferase: ilvE (HCN_0638).
6. New starting compound: 2-Oxobutanoate => (S)-2-Aceto-2-hydroxybutanoate. Pyruvate + 2-Oxobutanoate <=> (S)-2-Aceto-2-hydroxybutanoate + CO2 (R08648, EC 2.2.1.6). Catalysed by acetolactate synthase I/II/III large subunit: ilvI; acetolactate synthase I/III small subunit: ilvH.
7. (S)-2-Aceto-2-hydroxybutanoate <=> (R)-3-Hydroxy-3-methyl-2-oxopentanoate (R05069, EC 1.1.1.86). Catalysed by ketol-acid reductoisomerase: HCN_2036.
8. (R)-3-Hydroxy-3-methyl-2-oxopentanoate => (R)-2,3-Dihydroxy-3-methylpentanoate. (R)-2,3-Dihydroxy-3-methylpentanoate + NADP+ <=> (R)-3-Hydroxy-3-methyl-2-oxopentanoate + NADPH + H+ (R05068, EC 1.1.1.86). Catalysed by ketol-acid reductoisomerase: HCN_2036.
9. (R)-2,3-Dihydroxy-3-methylpentanoate => (S)-3-Methyl-2-oxopentanoic acid. (R)-2,3-Dihydroxy-3-methylpentanoate <=> (S)-3-Methyl-2-oxopentanoic acid + H2O (R05070, EC 4.2.1.9). Catalysed by dihydroxy-acid dehydratase: HCN_0371.
10. (S)-3-Methyl-2-oxopentanoic acid <=> L-Isoleucine. L-Isoleucine + 2-Oxoglutarate <=> (S)-3-Methyl-2-oxopentanoic acid + L-Glutamate (R02199, EC 2.6.1.42). Catalysed by branched-chain amino acid aminotransferase: ilvE.

Reaction sequence 2
1. L-Aspartate => 4-Phospho-L-aspartate. ATP + L-Aspartate <=> ADP + 4-Phospho-L-aspartate (R00480, EC 2.7.2.4). Catalysed by aspartate kinase: lysC (HCN_0278).
2. 4-Phospho-L-aspartate => L-Aspartate 4-semialdehyde. L-Aspartate 4-semialdehyde + Orthophosphate + NADP+ <=> 4-Phospho-L-aspartate + NADPH + H+ (R02291, EC 1.2.1.11). Catalysed by aspartate-semialdehyde dehydrogenase: asd (HCN_0909).
3. L-Aspartate 4-semialdehyde => (2S,4S)-4-Hydroxy-2,3,4,5-tetrahydrodipicolinate. L-Aspartate 4-semialdehyde + Pyruvate <=> (2S,4S)-4-Hydroxy-2,3,4,5-tetrahydrodipicolinate + H2O (R10147, EC 4.3.3.7). Catalysed by 4-hydroxy-tetrahydrodipicolinate synthase: dapA (HCN_0774).
4. (2S,4S)-4-Hydroxy-2,3,4,5-tetrahydrodipicolinate => 2,3,4,5-Tetrahydrodipicolinate. 2,3,4,5-Tetrahydrodipicolinate + NAD+ + H2O <=> (2S,4S)-4-Hydroxy-2,3,4,5-tetrahydrodipicolinate + NADH + H+ (R04198, EC 1.17.1.8). Catalysed by 4-hydroxy-tetrahydrodipicolinate reductase: dapB (HCN_1498). Alternatively: 2,3,4,5-Tetrahydrodipicolinate + NADP+ + H2O <=> (2S,4S)-4-Hydroxy-2,3,4,5-tetrahydrodipicolinate + NADPH + H+ (R04199, EC 1.17.1.8). Catalysed by 4-hydroxy-tetrahydrodipicolinate reductase: dapB.
5. 2,3,4,5-Tetrahydrodipicolinate => N-Succinyl-2-L-amino-6-oxoheptanedioate. Succinyl-CoA + 2,3,4,5-Tetrahydrodipicolinate + H2O <=> CoA + N-Succinyl-2-L-amino-6-oxoheptanedioate (R04365, EC 2.3.1.117). Catalysed by 2,3,4,5-tetrahydropyridine-2,6-dicarboxylate N-succinyltransferase: dapD (HCN_1877).
6. N-Succinyl-2-L-amino-6-oxoheptanedioate => N-Succinyl-LL-2,6-diaminoheptanedioate. N-Succinyl-LL-2,6-diaminoheptanedioate + 2-Oxoglutarate <=> N-Succinyl-2-L-amino-6-oxoheptanedioate + L-Glutamate (R04475, EC 2.6.1.17). Catalysed by acetylornithine/N-succinyldiaminopimelate aminotransferase: argD (HCN_1883).
7. N-Succinyl-LL-2,6-diaminoheptanedioate => LL-2,6-Diaminoheptanedioate. N-Succinyl-LL-2,6-diaminoheptanedioate + H2O <=> Succinate + LL-2,6-Diaminoheptanedioate (R02734, EC 3.5.1.18). Catalysed by succinyl-diaminopimelate desuccinylase: dapE (HCN_0980).
8. LL-2,6-Diaminoheptanedioate <=> meso-2,6-Diaminoheptanedioate (R02735, EC 5.1.1.7). Catalysed by diaminopimelate epimerase: dapF (HCN_1076).
9. meso-2,6-Diaminoheptanedioate => L-Lysine. meso-2,6-Diaminoheptanedioate <=> L-Lysine + CO2 (R00451, EC 4.1.1.20). Catalysed by diaminopimelate decarboxylase: lysA (HCN_0474).

Reaction sequence 3
1. 5-Phospho-alpha-D-ribose 1-diphosphate => 1-(5-Phospho-D-ribosyl)-ATP. 1-(5-Phospho-D-ribosyl)-ATP + Diphosphate <=> ATP + 5-Phospho-alpha-D-ribose 1-diphosphate (R01071, EC 2.4.2.17). Catalysed by ATP phosphoribosyltransferase: hisG (HCN_0726).
2. 1-(5-Phospho-D-ribosyl)-ATP => Phosphoribosyl-AMP. 1-(5-Phospho-D-ribosyl)-ATP + H2O <=> Phosphoribosyl-AMP + Diphosphate (R04035, EC 3.6.1.31). Catalysed by phosphoribosyl-AMP cyclohydrolase / phosphoribosyl-ATP pyrophosphohydrolase: hisI (HCN_0636).
3. Phosphoribosyl-AMP => 5-(5-Phospho-D-ribosylaminoformimino)-1-(5-phosphoribosyl)-imidazole-4-carboxamide. Phosphoribosyl-AMP + H2O <=> 5-(5-Phospho-D-ribosylaminoformimino)-1-(5-phosphoribosyl)-imidazole-4-carboxamide (R04037, EC 3.5.4.19). Catalysed by phosphoribosyl-AMP cyclohydrolase / phosphoribosyl-ATP pyrophosphohydrolase: hisI.
4. 5-(5-Phospho-D-ribosylaminoformimino)-1-(5-phosphoribosyl)-imidazole-4-carboxamide <=> N-(5'-Phospho-D-1'-ribulosylformimino)-5-amino-1-(5''-phospho-D-ribosyl)-4-imidazolecarboxamide (R04640, EC 5.3.1.16). Catalysed by phosphoribosylformimino-5-aminoimidazole carboxamide ribotide isomerase: hisA (HCN_0347).
5. N-(5'-Phospho-D-1'-ribulosylformimino)-5-amino-1-(5''-phospho-D-ribosyl)-4-imidazolecarboxamide => D-erythro-1-(Imidazol-4-yl)glycerol 3-phosphate. N-(5'-Phospho-D-1'-ribulosylformimino)-5-amino-1-(5''-phospho-D-ribosyl)-4-imidazolecarboxamide + L-Glutamine <=> D-erythro-1-(Imidazol-4-yl)glycerol 3-phosphate + 1-(5'-Phosphoribosyl)-5-amino-4-imidazolecarboxamide + L-Glutamate (R04558, EC 4.3.2.10). Catalysed by imidazole glycerol-phosphate synthase subunit HisF: hisF (HCN_2063); imidazole glycerol-phosphate synthase subunit HisH: hisH (HCN_1496).
6. D-erythro-1-(Imidazol-4-yl)glycerol 3-phosphate => 3-(Imidazol-4-yl)-2-oxopropyl phosphate. D-erythro-1-(Imidazol-4-yl)glycerol 3-phosphate <=> 3-(Imidazol-4-yl)-2-oxopropyl phosphate + H2O (R03457, EC 4.2.1.19). Catalysed by imidazoleglycerol-phosphate dehydratase: hisB (HCN_1958).
7. 3-(Imidazol-4-yl)-2-oxopropyl phosphate => L-Histidinol phosphate. L-Histidinol phosphate + 2-Oxoglutarate <=> 3-(Imidazol-4-yl)-2-oxopropyl phosphate + L-Glutamate (R03243, EC 2.6.1.9). Catalysed by histidinol-phosphate aminotransferase: hisC (HCN_0314).
8. L-Histidinol phosphate => L-Histidinol. L-Histidinol phosphate + H2O <=> L-Histidinol + Orthophosphate (R03013, EC 3.1.3.15). Catalysed by histidinol-phosphatase (PHP family): HCN_0872.
9. L-Histidinol => L-Histidinal. L-Histidinol + NAD+ <=> L-Histidinal + NADH + H+ (R03012, EC 1.1.1.23). Catalysed by histidinol dehydrogenase: hisD (HCN_0879).
10. L-Histidinal => L-Histidine. L-Histidinal + H2O + NAD+ <=> L-Histidine + NADH + H+ (R01163, EC 1.1.1.23). Catalysed by histidinol dehydrogenase: hisD.

Reaction sequence 4
1. Phosphoenolpyruvate + D-Erythrose 4-phosphate => 2-Dehydro-3-deoxy-D-arabino-heptonate 7-phosphate. Phosphoenolpyruvate + D-Erythrose 4-phosphate + H2O <=> 2-Dehydro-3-deoxy-D-arabino-heptonate 7-phosphate + Orthophosphate (R01826, EC 2.5.1.54). Catalysed by 3-deoxy-7-phosphoheptulonate synthase: aroF (HCN_1595).
2. 2-Dehydro-3-deoxy-D-arabino-heptonate 7-phosphate => 3-Dehydroquinate. 2-Dehydro-3-deoxy-D-arabino-heptonate 7-phosphate <=> 3-Dehydroquinate + Orthophosphate (R03083, EC 4.2.3.4). Catalysed by 3-dehydroquinate synthase: aroB (HCN_1747).
3. 3-Dehydroquinate => 3-Dehydroshikimate. 3-Dehydroquinate <=> 3-Dehydroshikimate + H2O (R03084, EC 4.2.1.10). Catalysed by 3-dehydroquinate dehydratase II: HCN_0171.
4. 3-Dehydroshikimate => Shikimate. Shikimate + NADP+ <=> 3-Dehydroshikimate + NADPH + H+ (R02413, EC 1.1.1.25). Catalysed by shikimate dehydrogenase: HCN_1990.
5. Shikimate => Shikimate 3-phosphate. ATP + Shikimate <=> ADP + Shikimate 3-phosphate (R02412, EC 2.7.1.71). Catalysed by shikimate kinase: aroK (HCN_0251).
6. Shikimate 3-phosphate => 5-O-(1-Carboxyvinyl)-3-phosphoshikimate. Phosphoenolpyruvate + Shikimate 3-phosphate <=> Orthophosphate + 5-O-(1-Carboxyvinyl)-3-phosphoshikimate (R03460, EC 2.5.1.19). Catalysed by 3-phosphoshikimate 1-carboxyvinyltransferase: aroA (HCN_1275).
7. 5-O-(1-Carboxyvinyl)-3-phosphoshikimate => Chorismate. 5-O-(1-Carboxyvinyl)-3-phosphoshikimate <=> Chorismate + Orthophosphate (R01714, EC 4.2.3.5). Catalysed by chorismate synthase: aroC (HCN_0163).

Reaction sequence 5
1. Chorismate => Anthranilate. Chorismate + Ammonia <=> Anthranilate + Pyruvate + H2O (R00985, EC 4.1.3.27). Catalysed by anthranilate synthase component I: trpE_2 (HCN_0546); anthranilate synthase/phosphoribosyltransferase: trpD (HCN_0547). Alternatively: Chorismate + L-Glutamine <=> Anthranilate + Pyruvate + L-Glutamate (R00986, EC 4.1.3.27). Catalysed by anthranilate synthase component I: trpE_2; anthranilate synthase/phosphoribosyltransferase: trpD.
2. Anthranilate => N-(5-Phospho-D-ribosyl)anthranilate. N-(5-Phospho-D-ribosyl)anthranilate + Diphosphate <=> Anthranilate + 5-Phospho-alpha-D-ribose 1-diphosphate (R01073, EC 2.4.2.18). Catalysed by anthranilate synthase/phosphoribosyltransferase: trpD.
3. N-(5-Phospho-D-ribosyl)anthranilate <=> 1-(2-Carboxyphenylamino)-1-deoxy-D-ribulose 5-phosphate (R03509, EC 5.3.1.24). Catalysed by indole-3-glycerol phosphate synthase / phosphoribosylanthranilate isomerase: trpC (HCN_1114).
4. 1-(2-Carboxyphenylamino)-1-deoxy-D-ribulose 5-phosphate => Indoleglycerol phosphate. 1-(2-Carboxyphenylamino)-1-deoxy-D-ribulose 5-phosphate <=> Indoleglycerol phosphate + CO2 + H2O (R03508, EC 4.1.1.48). Catalysed by indole-3-glycerol phosphate synthase: HCN_0140; indole-3-glycerol phosphate synthase / phosphoribosylanthranilate isomerase: trpC.
5. Indoleglycerol phosphate => L-Tryptophan. L-Serine + Indoleglycerol phosphate <=> L-Tryptophan + D-Glyceraldehyde 3-phosphate + H2O (R02722, EC 4.2.1.20). Catalysed by tryptophan synthase alpha chain: trpA (HCN_1046); tryptophan synthase beta chain: trpB (HCN_1045).

Reaction sequence 6
1. L-Aspartate => 4-Phospho-L-aspartate. Reaction R00480 (lysC), as in step 1 of reaction sequence 2.
2. 4-Phospho-L-aspartate => L-Aspartate 4-semialdehyde. Reaction R02291 (asd), as in step 2 of reaction sequence 2.
3. L-Aspartate 4-semialdehyde => L-Homoserine. L-Homoserine + NAD+ <=> L-Aspartate 4-semialdehyde + NADH + H+ (R01773, EC 1.1.1.3). Catalysed by homoserine dehydrogenase: hom (HCN_1004). Alternatively: L-Homoserine + NADP+ <=> L-Aspartate 4-semialdehyde + NADPH + H+ (R01775, EC 1.1.1.3). Catalysed by homoserine dehydrogenase: hom.
4. L-Homoserine => O-Phospho-L-homoserine. ATP + L-Homoserine <=> ADP + O-Phospho-L-homoserine (R01771, EC 2.7.1.39). Catalysed by homoserine kinase: thrB (HCN_0082).
5. O-Phospho-L-homoserine => L-Threonine. O-Phospho-L-homoserine + H2O <=> L-Threonine + Orthophosphate (R01466, EC 4.2.3.1). Catalysed by threonine synthase: thrC (HCN_0398).

Reaction sequence 7
1. L-Glutamate => N-Acetyl-L-glutamate. Acetyl-CoA + L-Glutamate <=> CoA + N-Acetyl-L-glutamate (R00259, EC 2.3.1.1). Catalysed by amino-acid N-acetyltransferase: HCN_1963; glutamate N-acetyltransferase / amino-acid N-acetyltransferase: argJ (HCN_1828).
2. N-Acetyl-L-glutamate => N-Acetyl-L-glutamate 5-phosphate. ATP + N-Acetyl-L-glutamate <=> ADP + N-Acetyl-L-glutamate 5-phosphate (R02649, EC 2.7.2.8). Catalysed by acetylglutamate kinase: argB (HCN_1568).
3. N-Acetyl-L-glutamate 5-phosphate => N-Acetyl-L-glutamate 5-semialdehyde. N-Acetyl-L-glutamate 5-semialdehyde + Orthophosphate + NADP+ <=> N-Acetyl-L-glutamate 5-phosphate + NADPH + H+ (R03443, EC 1.2.1.38). Catalysed by N-acetyl-gamma-glutamyl-phosphate reductase: argC (HCN_1796).
4. N-Acetyl-L-glutamate 5-semialdehyde => N-Acetylornithine. N-Acetylornithine + 2-Oxoglutarate <=> N-Acetyl-L-glutamate 5-semialdehyde + L-Glutamate (R02283, EC 2.6.1.11). Catalysed by acetylornithine/N-succinyldiaminopimelate aminotransferase: argD.
5. N-Acetylornithine => L-Ornithine. N-Acetylornithine + L-Glutamate <=> L-Ornithine + N-Acetyl-L-glutamate (R02282, EC 2.3.1.35). Catalysed by glutamate N-acetyltransferase / amino-acid N-acetyltransferase: argJ.

Reaction sequence 8
1. Oxaloacetate + Acetyl-CoA => Citrate. Citrate + CoA <=> Acetyl-CoA + H2O + Oxaloacetate (R00351, EC 2.3.3.1, 2.3.3.5). Catalysed by citrate synthase: gltA (HCN_0459); 2-methylcitrate synthase: HCN_1558.
2. Citrate => Isocitrate. Citrate <=> cis-Aconitate + H2O (R01325, EC 4.2.1.3). Catalysed by aconitate hydratase 2 / 2-methylisocitrate dehydratase: acnB (HCN_0892). Then: Isocitrate <=> cis-Aconitate + H2O (R01900, EC 4.2.1.3). Catalysed by aconitate hydratase 2 / 2-methylisocitrate dehydratase: acnB. Alternatively: Citrate <=> Isocitrate (R01324, EC 4.2.1.3). Catalysed by aconitate hydratase 2 / 2-methylisocitrate dehydratase: acnB.
3. Isocitrate => 2-Oxoglutarate. Isocitrate + NADP+ <=> Oxalosuccinate + NADPH + H+ (R01899, EC 1.1.1.42). Catalysed by isocitrate dehydrogenase: HCN_2044. Then: Oxalosuccinate <=> 2-Oxoglutarate + CO2 (R00268, EC 1.1.1.42). Catalysed by isocitrate dehydrogenase: HCN_2044. Alternatively: Isocitrate + NADP+ <=> 2-Oxoglutarate + CO2 + NADPH + H+ (R00267, EC 1.1.1.42). Catalysed by isocitrate dehydrogenase: HCN_2044.

Reaction sequence 9
1. L-Glutamate => L-Glutamyl 5-phosphate. ATP + L-Glutamate <=> ADP + L-Glutamyl 5-phosphate (R00239, EC 2.7.2.11). Catalysed by glutamate 5-kinase: proB (HCN_0685).
2. L-Glutamyl 5-phosphate => L-Glutamate 5-semialdehyde. L-Glutamate 5-semialdehyde + Orthophosphate + NADP+ <=> L-Glutamyl 5-phosphate + NADPH + H+ (R03313, EC 1.2.1.41). Catalysed by glutamate-5-semialdehyde dehydrogenase: proA (HCN_1694).
3. L-Glutamate 5-semialdehyde => (S)-1-Pyrroline-5-carboxylate. L-Glutamate 5-semialdehyde <=> (S)-1-Pyrroline-5-carboxylate + H2O (R03314). Non-enzymatic.
4. (S)-1-Pyrroline-5-carboxylate => L-Proline. L-Proline + NADP+ <=> (S)-1-Pyrroline-5-carboxylate + NADPH + H+ (R01251, EC 1.5.1.2). Catalysed by pyrroline-5-carboxylate reductase: proC (HCN_0361).

Reaction sequence 10
1. Carbamoyl phosphate + L-Ornithine => L-Citrulline. Carbamoyl phosphate + L-Ornithine <=> Orthophosphate + L-Citrulline (R01398, EC 2.1.3.3). Catalysed by ornithine carbamoyltransferase: argF (HCN_0150).
2. L-Citrulline + L-Aspartate => N-(L-Arginino)succinate. ATP + L-Citrulline + L-Aspartate <=> AMP + Diphosphate + N-(L-Arginino)succinate (R01954, EC 6.3.4.5). Catalysed by argininosuccinate synthase: HCN_2015.
3. N-(L-Arginino)succinate => L-Arginine + Fumarate. N-(L-Arginino)succinate <=> Fumarate + L-Arginine (R01086, EC 4.3.2.1). Catalysed by argininosuccinate lyase: argH (HCN_0876).

Reaction sequence 11
1. L-Serine => O-Acetyl-L-serine. L-Serine + Acetyl-CoA <=> O-Acetyl-L-serine + CoA (R00586, EC 2.3.1.30). Catalysed by serine O-acetyltransferase: HCN_1122, HCN_1220, cysE (HCN_2004).
2. O-Acetyl-L-serine + Hydrogen sulfide => L-Cysteine. O-Acetyl-L-serine + Hydrogen sulfide <=> L-Cysteine + Acetate (R00897, EC 2.5.1.47). Catalysed by cysteine synthase: cysK_2 (HCN_0367), cysK_1 (HCN_1178).

Reaction sequence 12 (genes listed for only part of it)
1. L-Aspartate => 4-Phospho-L-aspartate. Reaction R00480 (lysC), as in step 1 of reaction sequence 2.
2. 4-Phospho-L-aspartate => L-Aspartate 4-semialdehyde. Reaction R02291 (asd), as in step 2 of reaction sequence 2.
3. L-Aspartate 4-semialdehyde => L-Homoserine. Reaction R01773 (hom), as in step 3 of reaction sequence 6. Alternatively: Reaction R01775 (hom), as in step 3 of reaction sequence 6.
4. L-Homoserine => O-Succinyl-L-homoserine. Succinyl-CoA + L-Homoserine <=> CoA + O-Succinyl-L-homoserine (R01777, EC 2.3.1.46). Catalysed by homoserine O-succinyltransferase/O-acetyltransferase: HCN_0264.
5. O-Succinyl-L-homoserine => L-Cystathionine. Reaction R03260. No gene is listed for this step.
6. From the product of step 3: L-Homoserine => O-Phospho-L-homoserine. Reaction R01771 (thrB), as in step 4 of reaction sequence 6.
7. O-Phospho-L-homoserine => L-Cystathionine. Reaction R13363. No gene is listed for this step.
8. L-Cystathionine => L-Homocysteine. L-Cystathionine + H2O <=> L-Homocysteine + Ammonia + Pyruvate (R01286, EC 4.4.1.13). Catalysed by cysteine-S-conjugate beta-lyase: HCN_1173.
9. L-Homocysteine => L-Methionine. 5-Methyltetrahydropteroyltri-L-glutamate + L-Homocysteine <=> Tetrahydropteroyltri-L-glutamate + L-Methionine (R04405, EC 2.1.1.14). Catalysed by 5-methyltetrahydropteroyltriglutamate--homocysteine methyltransferase: HCN_1708.

Reaction sequence 13 (genes listed for only part of it)
1. Glycerone phosphate <=> D-Glyceraldehyde 3-phosphate. D-Glyceraldehyde 3-phosphate <=> Glycerone phosphate (R01015, EC 5.3.1.1). Catalysed by triosephosphate isomerase (TIM): tpiA (HCN_1901).
2. D-Glyceraldehyde 3-phosphate <=> 3-Phospho-D-glyceroyl phosphate. D-Glyceraldehyde 3-phosphate + Orthophosphate + NAD+ <=> 3-Phospho-D-glyceroyl phosphate + NADH + H+ (R01061, EC 1.2.1.12). Catalysed by glyceraldehyde 3-phosphate dehydrogenase (phosphorylating): gap_1 (HCN_0004), HCN_1502.
3. 3-Phospho-D-glyceroyl phosphate <=> 3-Phospho-D-glycerate. ATP + 3-Phospho-D-glycerate <=> ADP + 3-Phospho-D-glyceroyl phosphate (R01512, EC 2.7.2.3). Catalysed by phosphoglycerate kinase: pgk (HCN_0529).
4. 3-Phospho-D-glycerate <=> 2-Phospho-D-glycerate. 2-Phospho-D-glycerate <=> 3-Phospho-D-glycerate (R01518, EC 5.4.2.12). Catalysed by 2,3-bisphosphoglycerate-independent phosphoglycerate mutase: pgm (HCN_0038).
5. 2-Phospho-D-glycerate <=> Phosphoenolpyruvate. 2-Phospho-D-glycerate <=> Phosphoenolpyruvate + H2O (R00658, EC 4.2.1.11). Catalysed by enolase 1/2/3: eno (HCN_0254).
6. Phosphoenolpyruvate => Pyruvate. Reaction R00200. No gene is listed for this step.

Reaction sequence 14 (genes listed for only part of it)
1. D-Fructose 6-phosphate + D-Glyceraldehyde 3-phosphate <=> D-Erythrose 4-phosphate + D-Xylulose 5-phosphate (R01067, EC 2.2.1.1). Catalysed by transketolase: HCN_0017, HCN_0018, tkt (HCN_0756), HCN_0757, tktA (HCN_0812).
2. D-Erythrose 4-phosphate + D-Fructose 6-phosphate <=> Sedoheptulose 7-phosphate + D-Glyceraldehyde 3-phosphate. Reaction R08575. No gene is listed for this step.
3. Sedoheptulose 7-phosphate + D-Glyceraldehyde 3-phosphate <=> D-Ribose 5-phosphate + D-Xylulose 5-phosphate (R01641, EC 2.2.1.1). Catalysed by transketolase: HCN_0017, HCN_0018, tkt, HCN_0757, tktA.
4. D-Xylulose 5-phosphate <=> D-Ribulose 5-phosphate. D-Ribulose 5-phosphate <=> D-Xylulose 5-phosphate (R01529, EC 5.1.3.1). Catalysed by ribulose-phosphate 3-epimerase: rpe (HCN_0425).
5. D-Ribulose 5-phosphate <=> D-Ribose 5-phosphate. D-Ribose 5-phosphate <=> D-Ribulose 5-phosphate (R01056, EC 5.3.1.6). Catalysed by ribose 5-phosphate isomerase B: rpiB (HCN_1240).

Reaction sequence 15
1. Chorismate <=> Prephenate (R01715, EC 5.4.99.5). Catalysed by chorismate mutase / prephenate dehydratase: pheA (HCN_0475).
2. Prephenate => 3-(4-Hydroxyphenyl)pyruvate. Prephenate + NAD+ <=> 3-(4-Hydroxyphenyl)pyruvate + CO2 + NADH + H+ (R01728, EC 1.3.1.12). Catalysed by prephenate dehydrogenase: tyrA (HCN_0129).
3. 3-(4-Hydroxyphenyl)pyruvate => L-Tyrosine. L-Tyrosine + 2-Oxoglutarate <=> 3-(4-Hydroxyphenyl)pyruvate + L-Glutamate (R00734, EC 2.6.1.1, 2.6.1.9). Catalysed by aspartate aminotransferase: HCN_0865; histidinol-phosphate aminotransferase: hisC.

Reaction sequence 16 (genes listed for only part of it)
1. Pyruvate => (R)-2-Methylmalate. Reaction R07399. No gene is listed for this step.
2. (R)-2-Methylmalate => 2-Methylmaleate. (R)-2-Methylmalate <=> 2-Methylmaleate + H2O (R03896, EC 4.2.1.35). Catalysed by 3-isopropylmalate/(R)-2-methylmalate dehydratase large subunit: HCN_2072; 3-isopropylmalate/(R)-2-methylmalate dehydratase small subunit: HCN_2073.
3. 2-Methylmaleate => D-erythro-3-Methylmalate. 2-Methylmaleate + H2O <=> D-erythro-3-Methylmalate (R03898, EC 4.2.1.35). Catalysed by 3-isopropylmalate/(R)-2-methylmalate dehydratase large subunit: HCN_2072; 3-isopropylmalate/(R)-2-methylmalate dehydratase small subunit: HCN_2073.
4. D-erythro-3-Methylmalate => 2-Oxobutanoate. 2-Oxobutanoate + CO2 + NADH + H+ <=> D-erythro-3-Methylmalate + NAD+ (R00994, EC 1.1.1.85). Catalysed by 3-isopropylmalate dehydrogenase: HCN_2074.

Reaction sequence 17 (genes listed for only part of it)
1. 3-Phospho-D-glycerate <=> 3-Phosphonooxypyruvate. 3-Phospho-D-glycerate + NAD+ <=> 3-Phosphonooxypyruvate + NADH + H+ (R01513, EC 1.1.1.95). Catalysed by D-3-phosphoglycerate dehydrogenase / 2-oxoglutarate reductase: serA (HCN_1271).
2. 3-Phosphonooxypyruvate <=> O-Phospho-L-serine. Reaction R04173. No gene is listed for this step.
3. O-Phospho-L-serine => L-Serine. O-Phospho-L-serine + H2O <=> L-Serine + Orthophosphate (R00582, EC 3.1.3.3). Catalysed by phosphoserine phosphatase: serB (HCN_1806).

Further reactions
L-Threonine => 2-Oxobutanoate. L-Threonine <=> 2-Oxobutanoate + Ammonia (R00996, EC 4.3.1.19). Catalysed by threonine dehydratase: cysK (HCN_1775).
L-Methionine => S-Adenosyl-L-methionine. Orthophosphate + Diphosphate + S-Adenosyl-L-methionine <=> ATP + L-Methionine + H2O (R00177, EC 2.5.1.6). Catalysed by S-adenosylmethionine synthetase: HCN_0796.
S-Ribosyl-L-homocysteine => L-Homocysteine. S-Ribosyl-L-homocysteine <=> (S)-4,5-Dihydroxypentane-2,3-dione + L-Homocysteine (R01291, EC 4.4.1.21). Catalysed by S-ribosylhomocysteine lyase: ygaG (HCN_1565).
D-Fructose 1,6-bisphosphate <=> D-Glyceraldehyde 3-phosphate. D-Fructose 1,6-bisphosphate <=> Glycerone phosphate + D-Glyceraldehyde 3-phosphate (R01068, EC 4.1.2.13). Catalysed by fructose-bisphosphate aldolase, class II: fba (HCN_1226).
Prephenate => Phenylpyruvate. Prephenate <=> Phenylpyruvate + H2O + CO2 (R01373, EC 4.2.1.51). Catalysed by chorismate mutase / prephenate dehydratase: pheA.
Phenylpyruvate => L-Phenylalanine. L-Phenylalanine + 2-Oxoglutarate <=> Phenylpyruvate + L-Glutamate (R00694, EC 2.6.1.1, 2.6.1.9). Catalysed by aspartate aminotransferase: HCN_0865; histidinol-phosphate aminotransferase: hisC.
L-Arogenate => L-Phenylalanine. L-Arogenate <=> L-Phenylalanine + H2O + CO2 (R00691, EC 4.2.1.51). Catalysed by chorismate mutase / prephenate dehydratase: pheA.
D-Ribose 5-phosphate => 5-Phospho-alpha-D-ribose 1-diphosphate. ATP + D-Ribose 5-phosphate <=> AMP + 5-Phospho-alpha-D-ribose 1-diphosphate (R01049, EC 2.7.6.1). Catalysed by ribose-phosphate pyrophosphokinase: prsA (HCN_0631).
Pyruvate => Oxaloacetate. ATP + Pyruvate + HCO3- <=> ADP + Orthophosphate + Oxaloacetate (R00344, EC 6.4.1.1). Catalysed by pyruvate carboxylase subunit A: HCN_0952; pyruvate carboxylase subunit B: pycB (HCN_1089).
3-Methyl-2-oxobutanoic acid => alpha-Isopropylmalate. alpha-Isopropylmalate + CoA <=> Acetyl-CoA + 3-Methyl-2-oxobutanoic acid + H2O (R01213, EC 2.3.3.13). Catalysed by 2-isopropylmalate synthase: HCN_2070.
alpha-Isopropylmalate => (2R,3S)-3-Isopropylmalate. (2R,3S)-3-Isopropylmalate <=> alpha-Isopropylmalate (R10170, EC 4.2.1.33). Catalysed by 3-isopropylmalate/(R)-2-methylmalate dehydratase large subunit: HCN_2072; 3-isopropylmalate/(R)-2-methylmalate dehydratase small subunit: HCN_2073.
(2R,3S)-3-Isopropylmalate => 4-Methyl-2-oxopentanoate. (2R,3S)-3-Isopropylmalate + NAD+ <=> 4-Methyl-2-oxopentanoate + CO2 + NADH + H+ (R10052, EC 1.1.1.85). Catalysed by 3-isopropylmalate dehydrogenase: HCN_2074.
L-Aspartate <=> Oxaloacetate. L-Aspartate + 2-Oxoglutarate <=> Oxaloacetate + L-Glutamate (R00355, EC 2.6.1.1). Catalysed by aspartate aminotransferase: HCN_0865.
L-Aspartate => L-Asparagine. ATP + L-Aspartate + L-Glutamine + H2O <=> AMP + Diphosphate + L-Asparagine + L-Glutamate (R00578, EC 6.3.5.4). Catalysed by asparagine synthase (glutamine-hydrolysing): HCN_0110.
L-Glutamate => L-Glutamine. ATP + L-Glutamate + Ammonia <=> ADP + Orthophosphate + L-Glutamine (R00253, EC 6.3.1.2). Catalysed by glutamine synthetase: glnA (HCN_0374).
Glycine <=> L-Serine. 5,10-Methylenetetrahydrofolate + Glycine + H2O <=> Tetrahydrofolate + L-Serine (R00945, EC 2.1.2.1). Catalysed by glycine hydroxymethyltransferase: glyA (HCN_0859).
L-Serine => Pyruvate. L-Serine <=> Pyruvate + Ammonia (R00220, EC 4.3.1.17, 4.3.1.19). Catalysed by L-serine dehydratase: HCN_1276; threonine dehydratase: cysK.
(S)-1-Pyrroline-5-carboxylate => L-Proline. L-Proline + NAD+ <=> (S)-1-Pyrroline-5-carboxylate + NADH + H+ (R01248, EC 1.5.1.2). Catalysed by pyrroline-5-carboxylate reductase: proC.
O-Phospho-L-serine => L-Cysteine. O-Phospho-L-serine + Hydrogen sulfide <=> L-Cysteine + Orthophosphate (R07274, EC 2.5.1.47). Catalysed by cysteine synthase: cysK_2, cysK_1.
L-Histidinol => L-Histidine. L-Histidinol + 2 NAD+ + H2O <=> L-Histidine + 2 NADH + 2 H+ (R01158, EC 1.1.1.23). Catalysed by histidinol dehydrogenase: hisD.
L-Leucine <=> 4-Methyl-2-oxopentanoate. L-Leucine + 2-Oxoglutarate <=> 4-Methyl-2-oxopentanoate + L-Glutamate (R01090, EC 2.6.1.42). Catalysed by branched-chain amino acid aminotransferase: ilvE.

Name of this pathway: Biosynthesis of amino acids - Helicobacter cinaedi PAGU611
KEGG pathway hcp01230
Class: Pathway map

This map presents a modular architecture of the biosynthesis pathways of twenty amino acids, which may be viewed as consisting of the core part and its extensions. The core part is the KEGG module for conversion of three-carbon compounds from glyceraldehyde-3P to pyruvate, together with the pathways around serine and glycine. This KEGG module is the most conserved one in the KEGG MODULE database and is found in almost all the completely sequenced genomes. The extensions are the pathways containing the reaction modules RM001, RM033, RM032, and RM002 for biosynthesis of branched-chain amino acids (left) and basic amino acids (bottom), and the pathways for biosynthesis of histidine and aromatic amino acids (top right). It is interesting to note that the so-called essential amino acids that cannot be synthesized in human and other organisms generally appear in these extensions. Furthermore, the bottom extension of basic amino acids appears to be most divergent containing multiple pathways for lysine biosynthesis and multiple gene sets for arginine biosynthesis.

Modules complete in this genome
Valine/isoleucine biosynthesis, pyruvate => valine / 2-oxobutanoate => isoleucine (M00019)
Cysteine biosynthesis, serine => cysteine (M00021)
Shikimate pathway, phosphoenolpyruvate + erythrose-4P => chorismate (M00022)
Tryptophan biosynthesis, chorismate => tryptophan (M00023)
Histidine biosynthesis, PRPP => histidine (M00026)
Ornithine biosynthesis, glutamate => ornithine (M00028)
Citrate cycle, first carbon oxidation, oxaloacetate => 2-oxoglutarate (M00010)
PRPP biosynthesis, ribose-5P => PRPP (M00005)
Proline biosynthesis, glutamate => proline (M00015)
Lysine biosynthesis, succinyl-DAP pathway, aspartate => lysine (M00016)
Threonine biosynthesis, aspartate => homoserine => threonine (M00018)
Isoleucine biosynthesis, threonine => 2-oxobutanoate => isoleucine (M00570)
Leucine biosynthesis, 2-oxoisovalerate => 2-oxoisocaproate (M00432)
Arginine biosynthesis, ornithine => arginine (M00844)
